A KEGG organism pathway
Organism: Nitrosomonas sp. Is79A3 (Prokaryotes > Bacteria > Betaproteobacteria > Nitrosomonas)
Projected from a reference pathway through KEGG orthologs, so not all of it need apply to this organism.
Only part of this genome's gene assignments is listed here.

[Genes]
Nit79A3_0830: 50S ribosomal protein L20 [K02887]
Nit79A3_2380: 50S ribosomal protein L27 [K02899]

Name of this pathway: Ribosome - Nitrosomonas sp. Is79A3
KEGG pathway nii03010
Class: Genetic Information Processing > Translation
